Path2Models BMID000000141119: Carbon fixation pathways in prokaryotes
Organism: Geobacillus sp. (strain Y412MC52)
33 reactions and 88 genes.
The model assigns no subsystems; reactions are grouped by the KEGG pathway of their KEGG reaction, so a group may be only a fragment of its pathway. Arrows are two-way because the pipeline did not curate directions.

1. Succinate:CoA ligase (ADP-forming) (MNXR4958_i), EC 6.2.1.4, 6.2.1.5
   ADP + phosphate + succinyl-CoA(5-) ⇌ CoA + succinate(2-) + ATP  (intracellular)
   Genes: GYMC52_1115 or GYMC52_1116
   KEGG R00405

2. Succinate:(acceptor) oxidoreductase (MNXR55430_i), EC 1.3.5.1, 1.3.99.1
   H(+) + succinate(2-) + FAD ⇌ H(+) + FADH2 + fumarate(2-)  (intracellular)
   Genes: GYMC52_2707 or GYMC52_2708 or GYMC52_2709
   KEGG R00408

3. (S)-malate hydro-lyase (fumarate-forming) (MNXR2338_i), EC 4.2.1.2
   H2O + fumarate(2-) ⇌ (S)-malate  (intracellular)
   Genes: GYMC52_0243 or GYMC52_0426 or MetaCyc_GH52_292_MONOMER
   KEGG R01082

4. (S)-malate:NAD+ oxidoreductase (MNXR3464_i), EC 1.1.1.299, 1.1.1.37, 1.1.1.38
   H(+) + NADH(2-) + oxaloacetate ⇌ NAD(+) + (S)-malate  (intracellular)
   Genes: GYMC52_2769 or MetaCyc_GH52_1393_MONOMER
   KEGG R00342

5. succinyl-CoA:malate CoA-transferase (MNXR14596_i), EC 2.8.3.-
   succinyl-CoA(5-) + (S)-malate ⇌ (S)-malyl-CoA + succinate(2-)  (intracellular)
   Genes: GYMC52_1115 or GYMC52_1116
   KEGG R00406

6. (S)-3-Hydroxybutanoyl-CoA:NAD+ oxidoreductase (MNXR2899_i), EC 1.1.1.157, 1.1.1.211, 1.1.1.35
   H(+) + NADH(2-) + acetoacetyl-CoA(4-) ⇌ (S)-3-hydroxybutanoyl-CoA(4-) + NAD(+)  (intracellular)
   Genes: GYMC52_3113 or GYMC52_1234 or GYMC52_1407 or GYMC52_1991 or GYMC52_3484
   KEGG R01975

7. (S)-3-Hydroxybutanoyl-CoA hydro-lyase (MNXR1863_i), EC 4.2.1.-, 4.2.1.116, 4.2.1.17, 4.2.1.55
   H2O + crotonoyl-CoA(4-) ⇌ (S)-3-hydroxybutanoyl-CoA(4-)  (intracellular)
   Genes: GYMC52_1994 or GYMC52_2723 or GYMC52_1408 or MetaCyc_GH52_1081_MONOMER or MetaCyc_GH52_1484_MONOMER or MetaCyc_GH52_1647_MONOMER or MetaCyc_GH52_1727_MONOMER or MetaCyc_GH52_1969_MONOMER or MetaCyc_GH52_2047_MONOMER or MetaCyc_GH52_2082_MONOMER or MetaCyc_GH52_2083_MONOMER or MetaCyc_GH52_2817_MONOMER or MetaCyc_GH52_2909_MONOMER
   KEGG R03026

8. 5-methyltetrahydrofolate:NAD+ oxidoreductase (MNXR3644_i), EC 1.5.1.20
   H(+) + NADH(2-) + (6R)-5,10-methylenetetrahydrofolate ⇌ 5-methyltetrahydrofolate(2-) + NAD(+)  (intracellular)
   Genes: MetaCyc_GH52_720_MONOMER
   KEGG R07168

9. isocitrate hydro-lyase (cis-aconitate-forming) (MNXR30609_i), EC 4.2.1.3
   H2O + cis-aconitate(3-) ⇌ isocitrate(3-)  (intracellular)
   Genes: GYMC52_1266
   KEGG R01900

10. Isocitrate:NADP+ oxidoreductase (decarboxylating) (MNXR31729_i), EC 1.1.1.42
   CO(2) + 2-oxoglutarate + NADPH ⇌ NADP(+) + isocitrate(3-)  (intracellular)
   Genes: GYMC52_2770
   KEGG R00267

11. 3-oxopropanoate:NADP+ oxidoreductase (CoA-malonylating) (MNXR8994_i), EC 1.2.1.-, 1.2.1.18, 1.2.1.75
   H(+) + malonyl-CoA(5-) + NADPH ⇌ CoA + 3-oxopropanoate + NADP(+)  (intracellular)
   Genes: GYMC52_1345 or GYMC52_1931
   KEGG R00740

12. 5,10-methylenetetrahydrofolate:NADP+ oxidoreductase (MNXR3642_i), EC 1.5.1.5
   (6R)-5,10-methylenetetrahydrofolate + NADP(+) ⇌ (6R)-5,10-methenyltetrahydrofolate + NADPH  (intracellular)
   Genes: GYMC52_2418 or MetaCyc_GH52_2512_MONOMER
   KEGG R01220

13. 5,10-Methenyltetrahydrofolate 5-hydrolase (decyclizing) (MNXR3641_i), EC 3.5.4.9, 6.3.4.3
   H2O + (6R)-5,10-methenyltetrahydrofolate ⇌ H(+) + 10-formyltetrahydrofolate(2-)  (intracellular)
   Genes: GYMC52_2418 or MetaCyc_GH52_2512_MONOMER
   KEGG R01655

14. Formate:tetrahydrofolate ligase (ADP-forming) (MNXR2319_i), EC 3.5.4.9, 6.3.4.3
   ATP + formate + (6S)-5,6,7,8-tetrahydrofolate ⇌ 10-formyltetrahydrofolate(2-) + ADP + phosphate  (intracellular)
   Genes: GYMC52_0260 or GYMC52_0261 or MetaCyc_GH52_2512_MONOMER
   KEGG R00943

15. formate:NADP+ oxidoreductase (MNXR6148_i), EC 1.2.1.2, 1.2.1.43
   formate + NADP(+) ⇌ CO(2) + NADPH  (intracellular)
   Genes: GYMC52_0462 or MetaCyc_GH52_512_MONOMER
   KEGG R00134

16. 2-oxoglutarate:ferredoxin oxidoreductase (decarboxylating) (MNXR3972_i), EC 1.2.7.3
   2 H(+) + CO(2) + 2 reduced ferredoxin + succinyl-CoA(5-) ⇌ CoA + 2 oxidized ferredoxin + 2-oxoglutarate  (intracellular)
   Genes: GYMC52_1214 or GYMC52_1215 or GYMC52_0923 or GYMC52_0924 or GYMC52_0961 or GYMC52_2401
   KEGG R01197

17. pyruvate:ferredoxin 2-oxidoreductase (CoA-acetylating) (MNXR56605_i), EC 1.2.7.-, 1.2.7.1
   H(+) + CO(2) + reduced ferredoxin + acetyl-CoA(4-) ⇌ CoA + oxidized ferredoxin + pyruvate  (intracellular)
   Genes: GYMC52_0639 or GYMC52_0640 or GYMC52_0641 or GYMC52_0958 or GYMC52_0959 or GYMC52_0960 or GYMC52_0961 or GYMC52_1982 or GYMC52_1983 or GYMC52_2401 or GYMC52_3348 or GYMC52_3349 or GYMC52_3350 or MetaCyc_GH52_1290_MONOMER
   KEGG R01196

18. Pyruvate:carbon-dioxide ligase (ADP-forming) (MNXR4112_i), EC 6.4.1.1
   pyruvate + ATP + bicarbonate ⇌ H(+) + oxaloacetate + ADP + phosphate  (intracellular)
   Genes: GYMC52_0979 or MetaCyc_GH52_1054_MONOMER
   KEGG R00344

19. acetyl-CoA:oxaloacetate C-acetyltransferase [(pro-S)-carboxymethyl-forming, ADP-phosphorylating] (MNXR389_i), EC 2.3.3.8, 4.1.3.6
   CoA + citrate + ATP ⇌ acetyl-CoA(4-) + oxaloacetate + ADP + phosphate  (intracellular)
   Genes: GYMC52_2771
   KEGG R00352

20. Acetate:CoA ligase (AMP-forming) (MNXR453_i), EC 6.2.1.1
   diphosphate(3-) + AMP + acetyl-CoA(4-) ⇌ CoA + acetate + ATP  (intracellular)
   Genes: GYMC52_2795 or GYMC52_2829 or GYMC52_2841 or MetaCyc_GH52_2935_MONOMER
   KEGG R00235

21. ATP:acetate phosphotransferase (MNXR390_i), EC 2.7.2.1, 2.7.2.15
   acetyl phosphate(2-) + ADP ⇌ acetate + ATP  (intracellular)
   Genes: GYMC52_2821 or MetaCyc_GH52_2915_MONOMER
   KEGG R00315

22. Acetyl-CoA:acetyl-CoA C-acetyltransferase (MNXR341_i), EC 2.3.1.16, 2.3.1.9
   CoA + acetoacetyl-CoA(4-) ⇌ 2 acetyl-CoA(4-)  (intracellular)
   Genes: GYMC52_1412 or GYMC52_1626 or GYMC52_3485
   KEGG R00238

23. acetyl-CoA:phosphate acetyltransferase (MNXR4502_i), EC 2.3.1.8
   CoA + acetyl phosphate(2-) ⇌ acetyl-CoA(4-) + phosphate  (intracellular)
   Genes: GYMC52_0877 or GYMC52_3504 or MetaCyc_GH52_3619_MONOMER
   KEGG R00230

24. Acetyl-CoA:carbon-dioxide ligase (ADP-forming) (MNXR358_i), EC 6.4.1.2
   H(+) + malonyl-CoA(5-) + ADP + phosphate ⇌ acetyl-CoA(4-) + ATP + bicarbonate  (intracellular)
   Genes: GYMC52_1567 or GYMC52_1568 or GYMC52_2421 or GYMC52_2422 or GYMC52_2776 or GYMC52_2777
   KEGG R00742

25. Propanoyl-CoA:carbon-dioxide ligase (ADP-forming) (MNXR4384_i), EC 6.4.1.3
   H(+) + (S)-methylmalonyl-CoA(5-) + ADP + phosphate ⇌ ATP + bicarbonate + propionyl-CoA(4-)  (intracellular)
   Genes: GYMC52_2360
   KEGG R01859

26. phosphate:oxaloacetate carboxy-lyase (adding phosphate;phosphoenolpyruvate-forming) (MNXR4381_i), EC 4.1.1.31
   H(+) + oxaloacetate + phosphate ⇌ CO(2) + H2O + phosphoenolpyruvate  (intracellular)
   Genes: GYMC52_2896
   KEGG R00345

27. ATP:pyruvate,water phosphotransferase (MNXR4414_i), EC 2.7.9.2
   H2O + pyruvate + ATP ⇌ 2 H(+) + AMP + phosphoenolpyruvate + phosphate  (intracellular)
   Genes: GYMC52_2774 or GYMC52_3125
   KEGG R00199

28. citrate hydro-lyase (cis-aconitate-forming) (MNXR443_i), EC 4.2.1.3, 4.2.1.4
   H2O + cis-aconitate(3-) ⇌ citrate  (intracellular)
   Genes: GYMC52_1266 or MetaCyc_GH52_1341_MONOMER
   KEGG R01325

29. (R)-Methylmalonyl-CoA CoA-carbonylmutase (MNXR3604_i), EC 5.4.99.2
   succinyl-CoA(5-) ⇌ (R)-methylmalonyl-CoA(5-)  (intracellular)
   Genes: GYMC52_2385 or GYMC52_2386 or GYMC52_3480
   KEGG R00833

30. Methylmalonyl-CoA epimerase (MNXR3601_i), EC 5.1.99.1
   (R)-methylmalonyl-CoA(5-) ⇌ (S)-methylmalonyl-CoA(5-)  (intracellular)
   Genes: GYMC52_2361
   KEGG R02765

31. 3-Hydroxypropionyl-CoA hydro-lyase (MNXR4458_i), EC 4.2.1.116, 4.2.1.17
   H2O + acryloyl-CoA(4-) ⇌ 3-hydroxypropanoyl-CoA(4-)  (intracellular)
   Genes: GYMC52_1994
   KEGG R03045

32. Vinylacetyl-CoA delta3-delta2-isomerase (MNXR6253_i), EC 5.3.3.3
   crotonoyl-CoA(4-) ⇌ vinylacetyl-CoA(4-)  (intracellular)
   Genes: MetaCyc_GH52_3252_MONOMER
   KEGG R03031

33. 4-hydroxybutanoyl-CoA hydro-lyase (MNXR9004_i), EC 4.2.1.120
   H2O + vinylacetyl-CoA(4-) ⇌ 4-hydroxybutyryl-CoA(4-)  (intracellular)
   Genes: MetaCyc_GH52_3252_MONOMER
   KEGG R05337

Genes: GYMC52_2795, GYMC52_2829, GYMC52_2841, MetaCyc_GH52_2935_MONOMER, GYMC52_1214, GYMC52_1215, GYMC52_0923, GYMC52_0924, GYMC52_0961, GYMC52_2401, GYMC52_1115, GYMC52_1116, GYMC52_0243, GYMC52_0426, MetaCyc_GH52_292_MONOMER, GYMC52_1266, MetaCyc_GH52_1341_MONOMER, GYMC52_2769, MetaCyc_GH52_1393_MONOMER, GYMC52_0979, MetaCyc_GH52_1054_MONOMER, GYMC52_3113, GYMC52_1234, GYMC52_1407, GYMC52_1991, GYMC52_3484, GYMC52_1994, GYMC52_2723, GYMC52_1408, MetaCyc_GH52_1081_MONOMER, MetaCyc_GH52_1484_MONOMER, MetaCyc_GH52_1647_MONOMER, MetaCyc_GH52_1727_MONOMER, MetaCyc_GH52_1969_MONOMER, MetaCyc_GH52_2047_MONOMER, MetaCyc_GH52_2082_MONOMER, MetaCyc_GH52_2083_MONOMER, MetaCyc_GH52_2817_MONOMER, MetaCyc_GH52_2909_MONOMER, GYMC52_1412, GYMC52_1626, GYMC52_3485, GYMC52_2385, GYMC52_2386, GYMC52_3480, GYMC52_2361, GYMC52_2360, GYMC52_0877, GYMC52_3504, MetaCyc_GH52_3619_MONOMER, GYMC52_2821, MetaCyc_GH52_2915_MONOMER, GYMC52_2770, GYMC52_1567, GYMC52_1568, GYMC52_2421, GYMC52_2422, GYMC52_2776, GYMC52_2777, GYMC52_1345, GYMC52_1931, GYMC52_2707, GYMC52_2708, GYMC52_2709, GYMC52_2418, MetaCyc_GH52_2512_MONOMER, GYMC52_0260, GYMC52_0261, GYMC52_0639, GYMC52_0640, GYMC52_0641, GYMC52_0958, GYMC52_0959, GYMC52_0960, GYMC52_1982, GYMC52_1983, GYMC52_3348, GYMC52_3349, GYMC52_3350, MetaCyc_GH52_1290_MONOMER, GYMC52_2771, GYMC52_2896, GYMC52_2774, GYMC52_3125, GYMC52_0462, MetaCyc_GH52_512_MONOMER, MetaCyc_GH52_720_MONOMER, MetaCyc_GH52_3252_MONOMER